One subsystem of L_sakei_subsp_sakei (behzadk/ParaGEM), a genome-scale metabolic model of an organism or community that the file does not name: 13 reactions and 4 genes.
The model file names no subsystems; reactions are grouped by the subsystem or pathway that their identifiers have in BiGG, VMH, KEGG or MetaCyc, so a group may be only a fragment of its pathway.

1. Acetyl-CoA C-acetyltransferase, EC 2.3.1.9
   2 Acetyl-CoA <=> Acetoacetyl-CoA + CoA  (cytosol)
   Genes: KRK71639_1

2. Acetyl-CoA C-acyltransferase (butanoyl-CoA) (r), EC 2.3.1.9
   Acetyl-CoA + Butanoyl-CoA <=> 3-Oxohexanoyl-CoA + CoA  (cytosol)
   Genes: KRK71639_1

3. Acetyl-CoA carboxylase, EC 6.4.1.2
   Acetyl-CoA + ATP + Bicarbonate => ADP + H+ + Malonyl-CoA + Phosphate  (cytosol)

4. Malonyl-CoA-ACP transacylase, EC 2.3.1.86
   Acyl carrier protein + Malonyl-CoA <=> CoA + Malonyl-[acyl-carrier protein]  (cytosol)

5. Beta-ketoacyl-ACP synthase, EC 2.3.1.86
   Acetyl-ACP + H+ + Malonyl-[acyl-carrier protein] => Acyl carrier protein + Acetoacetyl-ACP + CO2  (cytosol)
   Genes: KRK72154_1 or KRK72158_1

6. Acetyl-CoA ACP transacylase, EC 2.3.1.86
   Acyl carrier protein + Acetyl-CoA <=> Acetyl-ACP + CoA  (cytosol)
   Genes: KRK72154_1 or (KRK72036_1 and KRK72154_1)

7. Beta-ketoacyl-ACP synthase (2), EC 2.3.1.180
   Acetyl-CoA + H+ + Malonyl-[acyl-carrier protein] => Acetoacetyl-ACP + CO2 + CoA  (cytosol)
   Genes: KRK72154_1

8. Malonyl-ACP decarboxylase, EC 4.1.1.87
   H+ + Malonyl-[acyl-carrier protein] => Acetyl-ACP + CO2  (cytosol)
   Genes: KRK72154_1

9. Acyl-CoA dehydrogenase (butanoyl-CoA), EC 1.3.99.3
   Butanoyl-CoA + FAD <=> Crotonoyl-CoA + FADH2  (cytosol)

10. Acyl-CoA dehydrogenase (tetradecanoyl-CoA), EC 1.3.99.3
   FAD + Tetradecanoyl-CoA (n-C14:0CoA) <=> FADH2 + Trans-Tetradec-2-enoyl-CoA  (cytosol)

11. 3-cis-2-trans-enoyl-CoA isomerase, EC 5.3.3.8
   Tetradecenoyl-CoA (n-C14:1CoA) <=> Trans-Tetradec-2-enoyl-CoA  (cytosol)

12. Acyl-CoA dehydrogenase (octadecanoyl-CoA)
   FAD + Stearoyl-CoA (n-C18:0CoA) <=> FADH2 + Trans-Octadec-2-enoyl-CoA  (cytosol)

13. 3-cis-2-trans-enoyl-CoA isomerase, EC 5.3.3.8
   Octadecenoyl-CoA (n-C18:1CoA) <=> Trans-Octadec-2-enoyl-CoA  (cytosol)

Genes: KRK71639_1, KRK72154_1, KRK72036_1, KRK72158_1

Subsystem: Membrane Lipid Metabolism